One subsystem of 1499684.0 (lanl/friendlyNets), a genome-scale metabolic model of Clostridium jeddahitimonense: 11 reactions and 15 genes.
The model file names no subsystems; reactions are grouped by the subsystem or pathway that their identifiers have in BiGG, VMH, KEGG or MetaCyc, so a group may be only a fragment of its pathway.

- Oxaloacetate + ATP → CO2 + Phosphoenolpyruvate + ADP in the cytosol. ATP:oxaloacetate carboxy-lyase (transphosphorylating;phosphoenolpyruvate-forming) (EC 4.1.1.49), encoded by WP_270807648.1.
- 2-Phospho-D-glycerate ⇌ H2O + Phosphoenolpyruvate in the cytosol. 2-phospho-D-glycerate hydro-lyase (phosphoenolpyruvate-forming) (EC 4.2.1.11), encoded by WP_270808532.1.
- Glyceraldehyde3-phosphate + NAD + Phosphate ⇌ 1,3-Bisphospho-D-glycerate + NADH + H+ in the cytosol. D-Glyceraldehyde-3-phosphate:NAD+ oxidoreductase(phosphorylating) (EC 1.2.1.12, 1.2.1.59), encoded by WP_022359484.1.
- ATP + 3-Phosphoglycerate ⇌ ADP + 1,3-Bisphospho-D-glycerate in the cytosol. ATP:3-phospho-D-glycerate 1-phosphotransferase (EC 2.7.2.3), encoded by WP_107001070.1.
- beta-D-Glucose 6-phosphate ⇌ D-fructose-6-phosphate in the cytosol. beta-D-Glucose 6-phosphate ketol-isomerase (EC 5.3.1.9), encoded by WP_270808696.1.
- NAD + L-Lactate ⇌ NADH + Pyruvate + H+ in the cytosol. (S)-Lactate:NAD+ oxidoreductase (EC 1.1.1.27), encoded by WP_118651170.1 or WP_118491725.1 or WP_022359991.1.
- ATP + Pyruvate → ADP + Phosphoenolpyruvate + H+ in the cytosol. ATP:pyruvate 2-O-phosphotransferase (EC 2.7.1.40), encoded by WP_270523636.1.
- Pyruvate + TPP + H+ → 2-Hydroxyethyl-ThPP + CO2 in the cytosol. pyruvate:thiamin diphosphate acetaldehydetransferase (decarboxylating) (EC 1.2.4.1, 2.2.1.6, 4.1.1.1), encoded by WP_022360536.1 and WP_118469416.1.
- Glyceraldehyde3-phosphate ⇌ Glycerone-phosphate in the cytosol. D-glyceraldehyde-3-phosphate aldose-ketose-isomerase (EC 5.3.1.1), encoded by WP_022359187.1.
- 2-Phospho-D-glycerate ⇌ 3-Phosphoglycerate in the cytosol. 2-Phospho-D-glycerate 2,3-phosphomutase (EC 5.4.2.1, 5.4.2.11, 5.4.2.12), encoded by WP_107001069.1 or WP_107000727.1.
- D-Glucose ⇌ beta-D-Glucose in the cytosol. D-glucose 1-epimerase (EC 5.1.3.3), encoded by WP_118628556.1.

Genes: WP_270807648.1, WP_270523636.1, WP_022359484.1, WP_270808696.1, WP_118651170.1, WP_118491725.1, WP_022359991.1, WP_022359187.1, WP_107001070.1, WP_107001069.1, WP_107000727.1, WP_022360536.1, WP_118469416.1, WP_270808532.1, WP_118628556.1

Subsystem: Glycolysis / Gluconeogenesis